Cardiolipin Biosynthesis CL(10:0/12:0/21:0/22:0) (SMP0176646, PW178338)

Organism: Homo sapiens
Category: Metabolic

Summary:
Cardiolipin (CL) is an important component of the inner mitochondrial membrane where it constitutes about 20% of the total lipid composition. It is essential for the optimal function of numerous enzymes that are involved in mitochondrial energy metabolism (Wikipedia). Cardiolipin biosynthesis occurs mainly in the mitochondria, but there also exists an alternative synthesis route for CDP-diacylglycerol that takes place in the endoplasmic reticulum. This second route may supplement this pathway. All membrane-localized enzymes are coloured dark green in the image. First, dihydroxyacetone phosphate (or glycerone phosphate) from glycolysis is used by the cytosolic enzyme glycerol-3-phosphate dehydrogenase [NAD(+)] to synthesize sn-glycerol 3-phosphate. Second, the mitochondrial outer membrane enzyme glycerol-3-phosphate acyltransferase esterifies an acyl-group to the sn-1 position of sn-glycerol 3-phosphate to form 1-acyl-sn-glycerol 3-phosphate (lysophosphatidic acid or LPA). Third, the enzyme 1-acyl-sn-glycerol-3-phosphate acyltransferase converts LPA into phosphatidic acid (PA or 1,2-diacyl-sn-glycerol 3-phosphate) by esterifying an acyl-group to the sn-2 position of the glycerol backbone. PA is then transferred to the inner mitochondrial membrane to continue cardiolipin synthesis. Fourth, magnesium-dependent phosphatidate cytidylyltransferase catalyzes the conversion of PA into CDP-diacylglycerol. Fifth, CDP-diacylglycerol--glycerol-3-phosphate 3-phosphatidyltransferase synthesizes phosphatidylglycerophosphate (PGP). Sixth, phosphatidylglycerophosphatase and protein-tyrosine phosphatase dephosphorylates PGP to form phosphatidylglycerol (PG). Last, cardiolipin synthase catalyzes the synthesis of cardiolipin by transferring a phosphatidyl group from a second CDP-diacylglycerol to PG. It requires a divalent metal cation cofactor.

References:
PMID 16678169, PMID 21173190, PMID 22409430, PMID 18238778, PMID 16460752, PMID 24549054, PMID 7772607, PMID 14702039, PMID 17974005